Metabolic pathways - Stenotrophomonas sp. KCTC 12332 (part 2 of 7)
KEGG pathway stek01100
Organism: Stenotrophomonas sp. KCTC 12332 (Prokaryotes > Bacteria > other Gammaproteobacteria > Stenotrophomonas)
The steps and any description are KEGG's general ones. This genome's genes are matched to them by orthology.

Valine/isoleucine biosynthesis, pyruvate => valine / 2-oxobutanoate => isoleucine (module M00019, complete in this genome):
7) (S)-2-Aceto-2-hydroxybutanoate <=> (R)-3-Hydroxy-3-methyl-2-oxopentanoate (R05069, EC 1.1.1.86). Catalysed by ketol-acid reductoisomerase: AXG53_05560.
8) (R)-3-Hydroxy-3-methyl-2-oxopentanoate => (R)-2,3-Dihydroxy-3-methylpentanoate. (R)-2,3-Dihydroxy-3-methylpentanoate + NADP+ <=> (R)-3-Hydroxy-3-methyl-2-oxopentanoate + NADPH + H+ (R05068, EC 1.1.1.86). Catalysed by ketol-acid reductoisomerase: AXG53_05560.
9) (R)-2,3-Dihydroxy-3-methylpentanoate <=> (S)-3-Methyl-2-oxopentanoic acid. (R)-2,3-Dihydroxy-3-methylpentanoate <=> (S)-3-Methyl-2-oxopentanoic acid + H2O (R05070, EC 4.2.1.9). Catalysed by dihydroxy-acid dehydratase: AXG53_19080.
10) (S)-3-Methyl-2-oxopentanoic acid <=> L-Isoleucine. L-Isoleucine + 2-Oxoglutarate <=> (S)-3-Methyl-2-oxopentanoic acid + L-Glutamate (R02199, EC 2.6.1.42). Catalysed by branched-chain amino acid aminotransferase: AXG53_13730.

Heme biosynthesis, plants and bacteria, glutamate => heme (module M00121, complete in this genome):
1) L-Glutamate <=> L-Glutamyl-tRNA(Glu). tRNA(Glu) + L-Glutamate + ATP <=> L-Glutamyl-tRNA(Glu) + Diphosphate + AMP (R05578, EC 6.1.1.17). Catalysed by glutamyl-tRNA synthetase: AXG53_03595.
2) L-Glutamyl-tRNA(Glu) <=> (S)-4-Amino-5-oxopentanoate. L-Glutamyl-tRNA(Glu) + NADPH + H+ <=> (S)-4-Amino-5-oxopentanoate + tRNA(Glu) + NADP+ (R04109, EC 1.2.1.70). Catalysed by glutamyl-tRNA reductase: AXG53_13670.
3) (S)-4-Amino-5-oxopentanoate <=> 5-Aminolevulinate. 5-Aminolevulinate <=> (S)-4-Amino-5-oxopentanoate (R02272, EC 5.4.3.8). Catalysed by glutamate-1-semialdehyde 2,1-aminomutase: AXG53_05395.
4) 5-Aminolevulinate <=> Porphobilinogen. 2 5-Aminolevulinate <=> Porphobilinogen + 2 H2O (R00036, EC 4.2.1.24). Catalysed by porphobilinogen synthase: AXG53_16935.
5) Porphobilinogen <=> Hydroxymethylbilane. 4 Porphobilinogen + H2O <=> Hydroxymethylbilane + 4 Ammonia (R00084, EC 2.5.1.61). Catalysed by hydroxymethylbilane synthase: AXG53_15085.
6) Hydroxymethylbilane <=> Uroporphyrinogen III. Hydroxymethylbilane <=> Uroporphyrinogen III + H2O (R03165, EC 4.2.1.75). Catalysed by uroporphyrinogen-III synthase: AXG53_18640.
7) Uroporphyrinogen III <=> Coproporphyrinogen III. Uroporphyrinogen III <=> Coproporphyrinogen III + 4 CO2 (R03197, EC 4.1.1.37). Catalysed by uroporphyrinogen decarboxylase: hemE (AXG53_04195).
8) Coproporphyrinogen III <=> Protoporphyrinogen IX. Coproporphyrinogen III + Oxygen <=> Protoporphyrinogen IX + 2 CO2 + 2 H2O (R03220, EC 1.3.3.3). Catalysed by coproporphyrinogen III oxidase: AXG53_17060. Alternatively: Coproporphyrinogen III + 2 S-Adenosyl-L-methionine <=> Protoporphyrinogen IX + 2 CO2 + 2 L-Methionine + 2 5'-Deoxyadenosine (R06895, EC 1.3.98.3). Catalysed by oxygen-independent coproporphyrinogen III oxidase: AXG53_10450, AXG53_15490.
9) Protoporphyrinogen IX <=> Protoporphyrin. Protoporphyrinogen IX + 3 Acceptor <=> Protoporphyrin + 3 Reduced acceptor (R12605, EC 1.3.99.-). Catalysed by protoporphyrinogen IX oxidase: AXG53_03380.
10) Protoporphyrin <=> Heme. Protoporphyrin + Fe2+ <=> Heme + 2 H+ (R00310, EC 4.98.1.1). Catalysed by protoporphyrin/coproporphyrin ferrochelatase: AXG53_17455.

Histidine biosynthesis, PRPP => histidine (module M00026, complete in this genome):
1) 5-Phospho-alpha-D-ribose 1-diphosphate <=> 1-(5-Phospho-D-ribosyl)-ATP. 1-(5-Phospho-D-ribosyl)-ATP + Diphosphate <=> ATP + 5-Phospho-alpha-D-ribose 1-diphosphate (R01071, EC 2.4.2.17). Catalysed by ATP phosphoribosyltransferase: AXG53_09520.
2) 1-(5-Phospho-D-ribosyl)-ATP <=> Phosphoribosyl-AMP. 1-(5-Phospho-D-ribosyl)-ATP + H2O <=> Phosphoribosyl-AMP + Diphosphate (R04035, EC 3.6.1.31). Catalysed by phosphoribosyl-AMP cyclohydrolase / phosphoribosyl-ATP pyrophosphohydrolase: AXG53_09485.
3) Phosphoribosyl-AMP <=> 5-(5-Phospho-D-ribosylaminoformimino)-1-(5-phosphoribosyl)-imidazole-4-carboxamide. Phosphoribosyl-AMP + H2O <=> 5-(5-Phospho-D-ribosylaminoformimino)-1-(5-phosphoribosyl)-imidazole-4-carboxamide (R04037, EC 3.5.4.19). Catalysed by phosphoribosyl-AMP cyclohydrolase / phosphoribosyl-ATP pyrophosphohydrolase: AXG53_09485.
4) 5-(5-Phospho-D-ribosylaminoformimino)-1-(5-phosphoribosyl)-imidazole-4-carboxamide <=> N-(5'-Phospho-D-1'-ribulosylformimino)-5-amino-1-(5''-phospho-D-ribosyl)-4-imidazolecarboxamide (R04640, EC 5.3.1.16). Catalysed by phosphoribosylformimino-5-aminoimidazole carboxamide ribotide isomerase: AXG53_09495.
5) N-(5'-Phospho-D-1'-ribulosylformimino)-5-amino-1-(5''-phospho-D-ribosyl)-4-imidazolecarboxamide <=> D-erythro-1-(Imidazol-4-yl)glycerol 3-phosphate. N-(5'-Phospho-D-1'-ribulosylformimino)-5-amino-1-(5''-phospho-D-ribosyl)-4-imidazolecarboxamide + L-Glutamine <=> D-erythro-1-(Imidazol-4-yl)glycerol 3-phosphate + 1-(5'-Phosphoribosyl)-5-amino-4-imidazolecarboxamide + L-Glutamate (R04558, EC 4.3.2.10). Catalysed by imidazole glycerol-phosphate synthase subunit HisF: AXG53_09490; imidazole glycerol-phosphate synthase subunit HisH: hisH (AXG53_09500).
6) D-erythro-1-(Imidazol-4-yl)glycerol 3-phosphate <=> 3-(Imidazol-4-yl)-2-oxopropyl phosphate. D-erythro-1-(Imidazol-4-yl)glycerol 3-phosphate <=> 3-(Imidazol-4-yl)-2-oxopropyl phosphate + H2O (R03457, EC 4.2.1.19). Catalysed by imidazoleglycerol-phosphate dehydratase / histidinol-phosphatase: AXG53_09505.
7) 3-(Imidazol-4-yl)-2-oxopropyl phosphate <=> L-Histidinol phosphate. L-Histidinol phosphate + 2-Oxoglutarate <=> 3-(Imidazol-4-yl)-2-oxopropyl phosphate + L-Glutamate (R03243, EC 2.6.1.9). Catalysed by histidinol-phosphate aminotransferase: AXG53_09510.
8) L-Histidinol phosphate <=> L-Histidinol. L-Histidinol phosphate + H2O <=> L-Histidinol + Orthophosphate (R03013, EC 3.1.3.15). Catalysed by imidazoleglycerol-phosphate dehydratase / histidinol-phosphatase: AXG53_09505.
9) L-Histidinol <=> L-Histidinal. L-Histidinol + NAD+ <=> L-Histidinal + NADH + H+ (R03012, EC 1.1.1.23). Catalysed by histidinol dehydrogenase: hisD (AXG53_09515).
10) L-Histidinal <=> L-Histidine. L-Histidinal + H2O + NAD+ <=> L-Histidine + NADH + H+ (R01163, EC 1.1.1.23). Catalysed by histidinol dehydrogenase: hisD.

Glycolysis (Embden-Meyerhof pathway), glucose => pyruvate (module M00001, complete in this genome):
1) alpha-D-Glucose <=> alpha-D-Glucose 6-phosphate. ATP + alpha-D-Glucose <=> ADP + alpha-D-Glucose 6-phosphate (R01786, EC 2.7.1.2). Catalysed by glucokinase: AXG53_01970, AXG53_05990, AXG53_08410.
2) alpha-D-Glucose 6-phosphate <=> D-Fructose 6-phosphate. Reaction R13199 (AXG53_10140), as in step 9 of module M00004.
3) D-Fructose 6-phosphate <=> D-Fructose 1,6-bisphosphate. ATP + D-Fructose 6-phosphate <=> ADP + D-Fructose 1,6-bisphosphate (R00756, EC 2.7.1.11). Catalysed by ATP-dependent phosphofructokinase / diphosphate-dependent phosphofructokinase: AXG53_05465.
4) D-Fructose 1,6-bisphosphate <=> Glycerone phosphate + D-Glyceraldehyde 3-phosphate (R01068, EC 4.1.2.13). Catalysed by fructose-bisphosphate aldolase, class I: AXG53_05060.
5) Glycerone phosphate <=> D-Glyceraldehyde 3-phosphate. D-Glyceraldehyde 3-phosphate <=> Glycerone phosphate (R01015, EC 5.3.1.1). Catalysed by triosephosphate isomerase (TIM): AXG53_10685.
6) D-Glyceraldehyde 3-phosphate <=> 3-Phospho-D-glyceroyl phosphate. D-Glyceraldehyde 3-phosphate + Orthophosphate + NAD+ <=> 3-Phospho-D-glyceroyl phosphate + NADH + H+ (R01061, EC 1.2.1.12). Catalysed by glyceraldehyde 3-phosphate dehydrogenase (phosphorylating): AXG53_05105.
7) 3-Phospho-D-glyceroyl phosphate <=> 3-Phospho-D-glycerate. ATP + 3-Phospho-D-glycerate <=> ADP + 3-Phospho-D-glyceroyl phosphate (R01512, EC 2.7.2.3). Catalysed by phosphoglycerate kinase: AXG53_05075.
8) 3-Phospho-D-glycerate <=> 2-Phospho-D-glycerate. 2-Phospho-D-glycerate <=> 3-Phospho-D-glycerate (R01518, EC 5.4.2.11). Catalysed by 2,3-bisphosphoglycerate-dependent phosphoglycerate mutase: gpmA (AXG53_11815).
9) 2-Phospho-D-glycerate <=> Phosphoenolpyruvate. 2-Phospho-D-glycerate <=> Phosphoenolpyruvate + H2O (R00658, EC 4.2.1.11). Catalysed by enolase 1/2/3: eno (AXG53_10365).
10) Phosphoenolpyruvate <=> Pyruvate. ATP + Pyruvate <=> ADP + Phosphoenolpyruvate (R00200, EC 2.7.1.40). Catalysed by pyruvate kinase: AXG53_05065.

Lysine biosynthesis, succinyl-DAP pathway, aspartate => lysine (module M00016, complete in this genome):
1) L-Aspartate <=> 4-Phospho-L-aspartate. ATP + L-Aspartate <=> ADP + 4-Phospho-L-aspartate (R00480, EC 2.7.2.4). Catalysed by bifunctional aspartokinase / homoserine dehydrogenase 1: AXG53_09550; bifunctional diaminopimelate decarboxylase / aspartate kinase: AXG53_12025.
2) 4-Phospho-L-aspartate <=> L-Aspartate 4-semialdehyde. L-Aspartate 4-semialdehyde + Orthophosphate + NADP+ <=> 4-Phospho-L-aspartate + NADPH + H+ (R02291, EC 1.2.1.11). Catalysed by aspartate-semialdehyde dehydrogenase: AXG53_10770.
3) L-Aspartate 4-semialdehyde <=> (2S,4S)-4-Hydroxy-2,3,4,5-tetrahydrodipicolinate. L-Aspartate 4-semialdehyde + Pyruvate <=> (2S,4S)-4-Hydroxy-2,3,4,5-tetrahydrodipicolinate + H2O (R10147, EC 4.3.3.7). Catalysed by 4-hydroxy-tetrahydrodipicolinate synthase: AXG53_10185.
4) (2S,4S)-4-Hydroxy-2,3,4,5-tetrahydrodipicolinate <=> 2,3,4,5-Tetrahydrodipicolinate. 2,3,4,5-Tetrahydrodipicolinate + NAD+ + H2O <=> (2S,4S)-4-Hydroxy-2,3,4,5-tetrahydrodipicolinate + NADH + H+ (R04198, EC 1.17.1.8). Catalysed by 4-hydroxy-tetrahydrodipicolinate reductase: AXG53_09105. Alternatively: 2,3,4,5-Tetrahydrodipicolinate + NADP+ + H2O <=> (2S,4S)-4-Hydroxy-2,3,4,5-tetrahydrodipicolinate + NADPH + H+ (R04199, EC 1.17.1.8). Catalysed by 4-hydroxy-tetrahydrodipicolinate reductase: AXG53_09105.
5) 2,3,4,5-Tetrahydrodipicolinate <=> N-Succinyl-2-L-amino-6-oxoheptanedioate. Succinyl-CoA + 2,3,4,5-Tetrahydrodipicolinate + H2O <=> CoA + N-Succinyl-2-L-amino-6-oxoheptanedioate (R04365, EC 2.3.1.117). Catalysed by 2,3,4,5-tetrahydropyridine-2,6-dicarboxylate N-succinyltransferase: AXG53_03225.
6) N-Succinyl-2-L-amino-6-oxoheptanedioate <=> N-Succinyl-LL-2,6-diaminoheptanedioate. N-Succinyl-LL-2,6-diaminoheptanedioate + 2-Oxoglutarate <=> N-Succinyl-2-L-amino-6-oxoheptanedioate + L-Glutamate (R04475, EC 2.6.1.17). Catalysed by acetylornithine/N-succinyldiaminopimelate aminotransferase: AXG53_05420.
7) N-Succinyl-LL-2,6-diaminoheptanedioate <=> LL-2,6-Diaminoheptanedioate. N-Succinyl-LL-2,6-diaminoheptanedioate + H2O <=> Succinate + LL-2,6-Diaminoheptanedioate (R02734, EC 3.5.1.18). Catalysed by succinyl-diaminopimelate desuccinylase: AXG53_03215.
8) LL-2,6-Diaminoheptanedioate <=> meso-2,6-Diaminoheptanedioate (R02735, EC 5.1.1.7). Catalysed by diaminopimelate epimerase: AXG53_06530.
9) meso-2,6-Diaminoheptanedioate <=> L-Lysine. meso-2,6-Diaminoheptanedioate <=> L-Lysine + CO2 (R00451, EC 4.1.1.20). Catalysed by bifunctional diaminopimelate decarboxylase / aspartate kinase: AXG53_12025.

Riboflavin biosynthesis, plants and bacteria, GTP => riboflavin/FMN/FAD (module M00125, complete in this genome):
1) GTP <=> 2,5-Diamino-6-(5-phospho-D-ribosylamino)pyrimidin-4(3H)-one. GTP + 4 H2O <=> Formate + 2,5-Diamino-6-(5-phospho-D-ribosylamino)pyrimidin-4(3H)-one + 2 Orthophosphate (R00425, EC 3.5.4.25). Catalysed by GTP cyclohydrolase II: AXG53_07430; 3,4-dihydroxy 2-butanone 4-phosphate synthase / GTP cyclohydrolase II: AXG53_14465.
2) 2,5-Diamino-6-(5-phospho-D-ribosylamino)pyrimidin-4(3H)-one <=> 5-Amino-6-(5'-phosphoribosylamino)uracil. 2,5-Diamino-6-(5-phospho-D-ribosylamino)pyrimidin-4(3H)-one + H2O <=> 5-Amino-6-(5'-phosphoribosylamino)uracil + Ammonia (R03459, EC 3.5.4.26). Catalysed by diaminohydroxyphosphoribosylaminopyrimidine deaminase / 5-amino-6-(5-phosphoribosylamino)uracil reductase: AXG53_14480.
3) 5-Amino-6-(5'-phosphoribosylamino)uracil <=> 5-Amino-6-(5'-phospho-D-ribitylamino)uracil. 5-Amino-6-(5'-phospho-D-ribitylamino)uracil + NADP+ <=> 5-Amino-6-(5'-phosphoribosylamino)uracil + NADPH + H+ (R03458, EC 1.1.1.193). Catalysed by diaminohydroxyphosphoribosylaminopyrimidine deaminase / 5-amino-6-(5-phosphoribosylamino)uracil reductase: AXG53_14480.
4) 5-Amino-6-(5'-phospho-D-ribitylamino)uracil <=> 5-Amino-6-(1-D-ribitylamino)uracil. 5-Amino-6-(5'-phospho-D-ribitylamino)uracil + H2O <=> 5-Amino-6-(1-D-ribitylamino)uracil + Orthophosphate (R07280, EC 3.1.3.104). Catalysed by FMN hydrolase / 5-amino-6-(5-phospho-D-ribitylamino)uracil phosphatase: AXG53_16205.
5) New starting compound: D-Ribulose 5-phosphate <=> L-3,4-Dihydroxybutan-2-one 4-phosphate. D-Ribulose 5-phosphate <=> L-3,4-Dihydroxybutan-2-one 4-phosphate + Formate (R07281, EC 4.1.99.12). Catalysed by 3,4-dihydroxy 2-butanone 4-phosphate synthase / GTP cyclohydrolase II: AXG53_14465.
6) 5-Amino-6-(1-D-ribitylamino)uracil + L-3,4-Dihydroxybutan-2-one 4-phosphate <=> 6,7-Dimethyl-8-(D-ribityl)lumazine. 5-Amino-6-(1-D-ribitylamino)uracil + L-3,4-Dihydroxybutan-2-one 4-phosphate <=> 6,7-Dimethyl-8-(D-ribityl)lumazine + 2 H2O + Orthophosphate (R04457, EC 2.5.1.78). Catalysed by 6,7-dimethyl-8-ribityllumazine synthase: AXG53_14460.
7) 6,7-Dimethyl-8-(D-ribityl)lumazine <=> Riboflavin. 2 6,7-Dimethyl-8-(D-ribityl)lumazine <=> Riboflavin + 5-Amino-6-(1-D-ribitylamino)uracil (R00066, EC 2.5.1.9). Catalysed by riboflavin synthase: AXG53_14470.
8) Riboflavin <=> FMN. ATP + Riboflavin <=> ADP + FMN (R00549, EC 2.7.1.26). Catalysed by riboflavin kinase / FMN adenylyltransferase: AXG53_03765.
9) FMN <=> FAD. ATP + FMN <=> Diphosphate + FAD (R00161, EC 2.7.7.2). Catalysed by riboflavin kinase / FMN adenylyltransferase: AXG53_03765.

Methionine salvage pathway (module M00034, complete in this genome):
1) L-Methionine <=> S-Adenosyl-L-methionine. Orthophosphate + Diphosphate + S-Adenosyl-L-methionine <=> ATP + L-Methionine + H2O (R00177, EC 2.5.1.6). Catalysed by S-adenosylmethionine synthetase: AXG53_14160.
2) S-Adenosyl-L-methionine <=> S-Adenosylmethioninamine. S-Adenosyl-L-methionine + H+ <=> S-Adenosylmethioninamine + CO2 (R00178, EC 4.1.1.50). Catalysed by S-adenosylmethionine decarboxylase: AXG53_15725.
3) S-Adenosylmethioninamine <=> 5'-Methylthioadenosine. S-Adenosylmethioninamine + Putrescine <=> 5'-Methylthioadenosine + Spermidine (R01920, EC 2.5.1.16). Catalysed by spermidine synthase: AXG53_07950.
4) 5'-Methylthioadenosine <=> 5-Methylthio-D-ribose. Reaction R01401. No gene is listed for this step.
5) 5-Methylthio-D-ribose <=> S-Methyl-5-thio-D-ribose 1-phosphate. Reaction R04143. No gene is listed for this step.
* Alternative to steps 4-5: 5'-Methylthioadenosine <=> S-Methyl-5-thio-D-ribose 1-phosphate. 5'-Methylthioadenosine + Orthophosphate <=> Adenine + S-Methyl-5-thio-D-ribose 1-phosphate (R01402, EC 2.4.2.28). Catalysed by purine-nucleoside/S-methyl-5'-thioadenosine phosphorylase / adenosine deaminase: AXG53_04825.
6) S-Methyl-5-thio-D-ribose 1-phosphate <=> S-Methyl-5-thio-D-ribulose 1-phosphate (R04420, EC 5.3.1.23). Catalysed by methylthioribose-1-phosphate isomerase: AXG53_01200.
7) S-Methyl-5-thio-D-ribulose 1-phosphate <=> 2,3-Diketo-5-methylthiopentyl-1-phosphate. S-Methyl-5-thio-D-ribulose 1-phosphate <=> 2,3-Diketo-5-methylthiopentyl-1-phosphate + H2O (R07392, EC 4.2.1.109). Catalysed by methylthioribulose-1-phosphate dehydratase: AXG53_09215.
8) 2,3-Diketo-5-methylthiopentyl-1-phosphate <=> 2-Hydroxy-3-keto-5-methylthiopentenyl-1-phosphate. Reaction R07393. No gene is listed for this step.
9) 2-Hydroxy-3-keto-5-methylthiopentenyl-1-phosphate <=> 1,2-Dihydroxy-5-(methylthio)pent-1-en-3-one. Reaction R07394. No gene is listed for this step.
* Alternative to steps 8-9: 2,3-Diketo-5-methylthiopentyl-1-phosphate <=> 1,2-Dihydroxy-5-(methylthio)pent-1-en-3-one. 2,3-Diketo-5-methylthiopentyl-1-phosphate + H2O <=> 1,2-Dihydroxy-5-(methylthio)pent-1-en-3-one + Orthophosphate (R07395, EC 3.1.3.77). Catalysed by enolase-phosphatase E1: AXG53_09225.
10) 1,2-Dihydroxy-5-(methylthio)pent-1-en-3-one <=> 4-Methylthio-2-oxobutanoic acid. 1,2-Dihydroxy-5-(methylthio)pent-1-en-3-one + Oxygen <=> 4-Methylthio-2-oxobutanoic acid + Formate (R07364, EC 1.13.11.54). Catalysed by 1,2-dihydroxy-3-keto-5-methylthiopentene dioxygenase: AXG53_09220.
11) 4-Methylthio-2-oxobutanoic acid <=> L-Methionine. 4-Methylthio-2-oxobutanoic acid + L-Glutamate <=> L-Methionine + 2-Oxoglutarate (R07396, EC 2.6.1.57). Catalysed by aromatic-amino-acid transaminase: AXG53_17800.

Leucine degradation, leucine => acetoacetate + acetyl-CoA (module M00036, complete in this genome):
1) L-Leucine <=> 4-Methyl-2-oxopentanoate. L-Leucine + 2-Oxoglutarate <=> 4-Methyl-2-oxopentanoate + L-Glutamate (R01090, EC 2.6.1.42). Catalysed by branched-chain amino acid aminotransferase: AXG53_13730.
2) 4-Methyl-2-oxopentanoate + Enzyme N6-(lipoyl)lysine => [Dihydrolipoyllysine-residue (2-methylpropanoyl)transferase] S-(3-methylbutanoyl)dihydrolipoyllysine. 4-Methyl-2-oxopentanoate + Thiamin diphosphate <=> 3-Methyl-1-hydroxybutyl-ThPP + CO2 (R07601, EC 1.2.4.4). Catalysed by 2-oxoisovalerate dehydrogenase E1 component subunit alpha: AXG53_15895; 2-oxoisovalerate dehydrogenase E1 component subunit beta: AXG53_15900; 2-oxoisovalerate dehydrogenase E1 component: AXG53_00900. Then: 3-Methyl-1-hydroxybutyl-ThPP + Enzyme N6-(lipoyl)lysine <=> [Dihydrolipoyllysine-residue (2-methylpropanoyl)transferase] S-(3-methylbutanoyl)dihydrolipoyllysine + Thiamin diphosphate (R07602, EC 1.2.4.4). Catalysed by 2-oxoisovalerate dehydrogenase E1 component subunit alpha: AXG53_15895; 2-oxoisovalerate dehydrogenase E1 component subunit beta: AXG53_15900; 2-oxoisovalerate dehydrogenase E1 component: AXG53_00900.
3) [Dihydrolipoyllysine-residue (2-methylpropanoyl)transferase] S-(3-methylbutanoyl)dihydrolipoyllysine <=> 3-Methylbutanoyl-CoA + Enzyme N6-(dihydrolipoyl)lysine. 3-Methylbutanoyl-CoA + Enzyme N6-(dihydrolipoyl)lysine <=> CoA + [Dihydrolipoyllysine-residue (2-methylpropanoyl)transferase] S-(3-methylbutanoyl)dihydrolipoyllysine (R04097, EC 2.3.1.168). Catalysed by 2-oxoisovalerate dehydrogenase E2 component (dihydrolipoyl transacylase): AXG53_15910.
4) Enzyme N6-(dihydrolipoyl)lysine <=> Enzyme N6-(lipoyl)lysine. Reaction R07618 (AXG53_01495, AXG53_06770), as in step 6 of module M00009.
5) From the product of step 3: 3-Methylbutanoyl-CoA <=> 3-Methylcrotonyl-CoA. 3-Methylbutanoyl-CoA + FAD <=> 3-Methylcrotonyl-CoA + FADH2 (R04095, EC 1.3.8.4). Catalysed by isovaleryl-CoA dehydrogenase: AXG53_16690.
6) 3-Methylcrotonyl-CoA <=> 3-Methylglutaconyl-CoA. ATP + 3-Methylcrotonyl-CoA + HCO3- <=> ADP + Orthophosphate + 3-Methylglutaconyl-CoA (R04138, EC 6.4.1.4). Catalysed by 3-methylcrotonyl-CoA carboxylase alpha subunit: AXG53_16700; 3-methylcrotonyl-CoA carboxylase beta subunit: AXG53_16695.
7) 3-Methylglutaconyl-CoA <=> (S)-3-Hydroxy-3-methylglutaryl-CoA. (S)-3-Hydroxy-3-methylglutaryl-CoA <=> 3-Methylglutaconyl-CoA + H2O (R02085, EC 4.2.1.18). Catalysed by methylglutaconyl-CoA hydratase: AXG53_09130.
8) (S)-3-Hydroxy-3-methylglutaryl-CoA <=> Acetoacetate. (S)-3-Hydroxy-3-methylglutaryl-CoA <=> Acetyl-CoA + Acetoacetate (R01360, EC 4.1.3.4). Catalysed by hydroxymethylglutaryl-CoA lyase: AXG53_08005, AXG53_09135.

Deoxyribonucleotide biosynthesis, ADP/GDP/CDP/UDP => dATP/dGTP/dCTP/dUTP (module M00053, complete in this genome):
1) ADP <=> dADP. dADP + Thioredoxin disulfide + H2O <=> Thioredoxin + ADP (R02017, EC 1.17.4.1). Catalysed by ribonucleoside-diphosphate reductase alpha chain: AXG53_16170, AXG53_16645; ribonucleoside-diphosphate reductase beta chain: AXG53_16640.
2) dADP <=> dATP. ATP + dADP <=> ADP + dATP (R01137, EC 2.7.4.6). Catalysed by nucleoside-diphosphate kinase: AXG53_09965.
3) New starting compound: GDP <=> dGDP. dGDP + Thioredoxin disulfide + H2O <=> GDP + Thioredoxin (R02019, EC 1.17.4.1). Catalysed by ribonucleoside-diphosphate reductase alpha chain: AXG53_16170, AXG53_16645; ribonucleoside-diphosphate reductase beta chain: AXG53_16640.
4) dGDP <=> dGTP. ATP + dGDP <=> ADP + dGTP (R01857, EC 2.7.4.6). Catalysed by nucleoside-diphosphate kinase: AXG53_09965.
5) New starting compound: CDP <=> dCDP. dCDP + Thioredoxin disulfide + H2O <=> Thioredoxin + CDP (R02024, EC 1.17.4.1). Catalysed by ribonucleoside-diphosphate reductase alpha chain: AXG53_16170, AXG53_16645; ribonucleoside-diphosphate reductase beta chain: AXG53_16640.
6) dCDP <=> dCTP. ATP + dCDP <=> ADP + dCTP (R02326, EC 2.7.4.6). Catalysed by nucleoside-diphosphate kinase: AXG53_09965.
7) New starting compound: UDP <=> dUDP. dUDP + Thioredoxin disulfide + H2O <=> Thioredoxin + UDP (R02018, EC 1.17.4.1). Catalysed by ribonucleoside-diphosphate reductase alpha chain: AXG53_16170, AXG53_16645; ribonucleoside-diphosphate reductase beta chain: AXG53_16640.
8) dUDP <=> dUTP. ATP + dUDP <=> ADP + dUTP (R02331, EC 2.7.4.6). Catalysed by nucleoside-diphosphate kinase: AXG53_09965.

Siroheme biosynthesis, glutamyl-tRNA => siroheme (module M00846, complete in this genome):
1) L-Glutamyl-tRNA(Glu) <=> (S)-4-Amino-5-oxopentanoate. Reaction R04109 (AXG53_13670), as in step 2 of module M00121.
2) (S)-4-Amino-5-oxopentanoate <=> 5-Aminolevulinate. Reaction R02272 (AXG53_05395), as in step 3 of module M00121.
3) 5-Aminolevulinate <=> Porphobilinogen. Reaction R00036 (AXG53_16935), as in step 4 of module M00121.
4) Porphobilinogen <=> Hydroxymethylbilane. Reaction R00084 (AXG53_15085), as in step 5 of module M00121.
5) Hydroxymethylbilane <=> Uroporphyrinogen III. Reaction R03165 (AXG53_18640), as in step 6 of module M00121.
6) Uroporphyrinogen III <=> Precorrin 2. 2 S-Adenosyl-L-methionine + Uroporphyrinogen III <=> 2 S-Adenosyl-L-homocysteine + Precorrin 2 (R03194, EC 2.1.1.107). Catalysed by uroporphyrin-III C-methyltransferase / precorrin-2 dehydrogenase / sirohydrochlorin ferrochelatase: AXG53_05040; uroporphyrin-III C-methyltransferase: AXG53_18635.
7) Precorrin 2 <=> Sirohydrochlorin. Precorrin 2 + NAD+ <=> Sirohydrochlorin + NADH + H+ (R03947, EC 1.3.1.76). Catalysed by uroporphyrin-III C-methyltransferase / precorrin-2 dehydrogenase / sirohydrochlorin ferrochelatase: AXG53_05040.
8) Sirohydrochlorin <=> Siroheme. Siroheme + 2 H+ <=> Fe2+ + Sirohydrochlorin (R02864, EC 4.99.1.4). Catalysed by uroporphyrin-III C-methyltransferase / precorrin-2 dehydrogenase / sirohydrochlorin ferrochelatase: AXG53_05040.

Arginine biosynthesis, glutamate => acetylcitrulline => arginine (module M00845, complete in this genome):
1) L-Glutamate <=> N-Acetyl-L-glutamate. Acetyl-CoA + L-Glutamate <=> CoA + N-Acetyl-L-glutamate (R00259, EC 2.3.1.1). Catalysed by bifunctional N-acetylglutamate synthase/kinase: AXG53_02255.
2) N-Acetyl-L-glutamate <=> N-Acetyl-L-glutamate 5-phosphate. ATP + N-Acetyl-L-glutamate <=> ADP + N-Acetyl-L-glutamate 5-phosphate (R02649, EC 2.7.2.8). Catalysed by bifunctional N-acetylglutamate synthase/kinase: AXG53_02255.
3) N-Acetyl-L-glutamate 5-phosphate <=> N-Acetyl-L-glutamate 5-semialdehyde. N-Acetyl-L-glutamate 5-semialdehyde + Orthophosphate + NADP+ <=> N-Acetyl-L-glutamate 5-phosphate + NADPH + H+ (R03443, EC 1.2.1.38). Catalysed by N-acetyl-gamma-glutamyl-phosphate reductase: AXG53_02245.
4) N-Acetyl-L-glutamate 5-semialdehyde <=> N-Acetylornithine. N-Acetylornithine + 2-Oxoglutarate <=> N-Acetyl-L-glutamate 5-semialdehyde + L-Glutamate (R02283, EC 2.6.1.11). Catalysed by acetylornithine/N-succinyldiaminopimelate aminotransferase: AXG53_05420.
5) N-Acetylornithine + Carbamoyl phosphate <=> N-Acetyl-L-citrulline. Carbamoyl phosphate + N-Acetylornithine <=> Orthophosphate + N-Acetyl-L-citrulline (R07245, EC 2.1.3.9). Catalysed by N-acetylornithine carbamoyltransferase: AXG53_02270.
6) N-Acetyl-L-citrulline <=> L-Citrulline. N-Acetyl-L-citrulline + H2O <=> Acetate + L-Citrulline (R09107, EC 3.5.1.16). Catalysed by acetylornithine deacetylase: AXG53_02260.
7) L-Citrulline + L-Aspartate <=> N-(L-Arginino)succinate. ATP + L-Citrulline + L-Aspartate <=> AMP + Diphosphate + N-(L-Arginino)succinate (R01954, EC 6.3.4.5). Catalysed by argininosuccinate synthase: AXG53_02265.
8) N-(L-Arginino)succinate <=> L-Arginine + Fumarate. N-(L-Arginino)succinate <=> Fumarate + L-Arginine (R01086, EC 4.3.2.1). Catalysed by argininosuccinate lyase: AXG53_02240.

PreQ1 biosynthesis, GTP => 7-Aminomethyl-7-deazaguanine (module M00988, complete in this genome):
1) GTP <=> Formamidopyrimidine nucleoside triphosphate. Reaction R00428 (AXG53_18075), as in step 1 of module M00126.
2) Formamidopyrimidine nucleoside triphosphate <=> 2,5-Diaminopyrimidine nucleoside triphosphate. Reaction R05046 (AXG53_18075), as in step 2 of module M00126.
3) 2,5-Diaminopyrimidine nucleoside triphosphate <=> 2,5-Diamino-6-(5'-triphosphoryl-3',4'-trihydroxy-2'-oxopentyl)-amino-4-oxopyrimidine. Reaction R05048 (AXG53_18075), as in step 3 of module M00126.
4) 2,5-Diamino-6-(5'-triphosphoryl-3',4'-trihydroxy-2'-oxopentyl)-amino-4-oxopyrimidine <=> 7,8-Dihydroneopterin 3'-triphosphate. Reaction R04639 (AXG53_18075), as in step 4 of module M00126.
5) 7,8-Dihydroneopterin 3'-triphosphate <=> 6-Carboxy-5,6,7,8-tetrahydropterin. 7,8-Dihydroneopterin 3'-triphosphate + H2O <=> 6-Carboxy-5,6,7,8-tetrahydropterin + Acetaldehyde + Triphosphate (R09959, EC 4.1.2.50). Catalysed by 6-pyruvoyltetrahydropterin/6-carboxytetrahydropterin synthase: AXG53_15010.
6) 6-Carboxy-5,6,7,8-tetrahydropterin <=> 7-Carboxy-7-carbaguanine. 6-Carboxy-5,6,7,8-tetrahydropterin <=> 7-Carboxy-7-carbaguanine + Ammonia (R10002, EC 4.3.99.3). Catalysed by 7-carboxy-7-deazaguanine synthase: AXG53_04595.
7) 7-Carboxy-7-carbaguanine <=> 7-Cyano-7-carbaguanine. 2 ATP + Ammonia + 7-Carboxy-7-carbaguanine <=> 2 AMP + 2 Diphosphate + 7-Cyano-7-carbaguanine (R09978, EC 6.3.4.20). Catalysed by 7-cyano-7-deazaguanine synthase: AXG53_04590.
8) 7-Cyano-7-carbaguanine <=> 7-Aminomethyl-7-carbaguanine. 7-Aminomethyl-7-carbaguanine + 2 NADP+ <=> 7-Cyano-7-carbaguanine + 2 NADPH + 2 H+ (R07605, EC 1.7.1.13). Catalysed by 7-cyano-7-deazaguanine reductase: AXG53_07720.

Methylcitrate cycle (module M00982, complete in this genome):
1) Oxaloacetate + Propanoyl-CoA <=> 2-Methylcitrate. 2-Methylcitrate + CoA <=> Propanoyl-CoA + Oxaloacetate + H2O (R00931, EC 2.3.3.5). Catalysed by 2-methylcitrate synthase: AXG53_04135.
2) 2-Methylcitrate <=> 2-Methyl-trans-aconitate. 2-Methylcitrate <=> 2-Methyl-trans-aconitate + H2O (R11263, EC 4.2.1.117). Catalysed by 2-methylcitrate dehydratase (2-methyl-trans-aconitate forming): AXG53_04130.
3) 2-Methyl-trans-aconitate <=> (Z)-But-2-ene-1,2,3-tricarboxylate (R11264, EC 5.3.3.-). Catalysed by 2-methylaconitate isomerase: AXG53_04120.
4) (Z)-But-2-ene-1,2,3-tricarboxylate <=> (2S,3R)-3-Hydroxybutane-1,2,3-tricarboxylate. (2S,3R)-3-Hydroxybutane-1,2,3-tricarboxylate <=> (Z)-But-2-ene-1,2,3-tricarboxylate + H2O (R04425, EC 4.2.1.99). Catalysed by aconitate hydratase 2 / 2-methylisocitrate dehydratase: AXG53_09450; aconitate hydratase A / 2-methylisocitrate dehydratase: acnA.
5) (2S,3R)-3-Hydroxybutane-1,2,3-tricarboxylate <=> Succinate. (2S,3R)-3-Hydroxybutane-1,2,3-tricarboxylate <=> Pyruvate + Succinate (R00409, EC 4.1.3.30). Catalysed by isocitrate/methylisocitrate lyase: AXG53_16725; methylisocitrate lyase: prpB (AXG53_04145), prpB (AXG53_18815).
6) Succinate <=> Fumarate. Reaction R02164 (AXG53_01940, AXG53_01935, AXG53_01950, AXG53_01945), as in step 8 of module M00009.
7) Fumarate <=> (S)-Malate. Reaction R01082 (AXG53_00985, aspA), as in step 9 of module M00009.
8) (S)-Malate <=> Oxaloacetate. Reaction R00342 (AXG53_13365), as in step 10 of module M00009.

UDP-MurNAc biosynthesis, Fru-6P => UDP-MurNAc (module M00995, complete in this genome):
1) D-Fructose 6-phosphate <=> D-Glucosamine 6-phosphate. L-Glutamine + D-Fructose 6-phosphate <=> L-Glutamate + D-Glucosamine 6-phosphate (R00768, EC 2.6.1.16). Catalysed by glutamine---fructose-6-phosphate transaminase (isomerizing): AXG53_05975.
2) D-Glucosamine 6-phosphate <=> alpha-D-Glucosamine 1-phosphate. alpha-D-Glucosamine 1-phosphate <=> D-Glucosamine 6-phosphate (R02060, EC 5.4.2.10). Catalysed by phosphoglucosamine mutase: glmM (AXG53_10695).
3) alpha-D-Glucosamine 1-phosphate <=> N-Acetyl-alpha-D-glucosamine 1-phosphate. Acetyl-CoA + alpha-D-Glucosamine 1-phosphate <=> CoA + N-Acetyl-alpha-D-glucosamine 1-phosphate (R05332, EC 2.3.1.157). Catalysed by bifunctional UDP-N-acetylglucosamine pyrophosphorylase / glucosamine-1-phosphate N-acetyltransferase: glmU (AXG53_06705).
4) N-Acetyl-alpha-D-glucosamine 1-phosphate <=> UDP-N-acetyl-alpha-D-glucosamine. UTP + N-Acetyl-alpha-D-glucosamine 1-phosphate <=> Diphosphate + UDP-N-acetyl-alpha-D-glucosamine (R00416, EC 2.7.7.23). Catalysed by bifunctional UDP-N-acetylglucosamine pyrophosphorylase / glucosamine-1-phosphate N-acetyltransferase: glmU.
5) UDP-N-acetyl-alpha-D-glucosamine <=> UDP-N-acetyl-3-(1-carboxyvinyl)-D-glucosamine. Phosphoenolpyruvate + UDP-N-acetyl-alpha-D-glucosamine <=> UDP-N-acetyl-3-(1-carboxyvinyl)-D-glucosamine + Orthophosphate (R00660, EC 2.5.1.7). Catalysed by UDP-N-acetylglucosamine 1-carboxyvinyltransferase: AXG53_12335.
6) UDP-N-acetyl-3-(1-carboxyvinyl)-D-glucosamine <=> UDP-N-acetylmuramate. UDP-N-acetylmuramate + NAD+ <=> UDP-N-acetyl-3-(1-carboxyvinyl)-D-glucosamine + NADH + H+ (R03191, EC 1.3.1.98). Catalysed by UDP-N-acetylmuramate dehydrogenase: AXG53_09865. Alternatively: UDP-N-acetylmuramate + NADP+ <=> UDP-N-acetyl-3-(1-carboxyvinyl)-D-glucosamine + NADPH + H+ (R03192, EC 1.3.1.98). Catalysed by UDP-N-acetylmuramate dehydrogenase: AXG53_09865.

Tryptophan biosynthesis, chorismate => tryptophan (module M00023, complete in this genome):
1) Chorismate <=> Anthranilate. Chorismate + Ammonia <=> Anthranilate + Pyruvate + H2O (R00985, EC 4.1.3.27). Catalysed by anthranilate synthase component I: AXG53_15775; anthranilate synthase component II: AXG53_15765. Alternatively: Chorismate + L-Glutamine <=> Anthranilate + Pyruvate + L-Glutamate (R00986, EC 4.1.3.27). Catalysed by anthranilate synthase component I: AXG53_15775; anthranilate synthase component II: AXG53_15765.
2) Anthranilate <=> N-(5-Phospho-D-ribosyl)anthranilate. N-(5-Phospho-D-ribosyl)anthranilate + Diphosphate <=> Anthranilate + 5-Phospho-alpha-D-ribose 1-diphosphate (R01073, EC 2.4.2.18). Catalysed by anthranilate phosphoribosyltransferase: trpD (AXG53_15750).
3) N-(5-Phospho-D-ribosyl)anthranilate <=> 1-(2-Carboxyphenylamino)-1-deoxy-D-ribulose 5-phosphate (R03509, EC 5.3.1.24). Catalysed by phosphoribosylanthranilate isomerase: AXG53_10750.
4) 1-(2-Carboxyphenylamino)-1-deoxy-D-ribulose 5-phosphate <=> Indoleglycerol phosphate. 1-(2-Carboxyphenylamino)-1-deoxy-D-ribulose 5-phosphate <=> Indoleglycerol phosphate + CO2 + H2O (R03508, EC 4.1.1.48). Catalysed by indole-3-glycerol phosphate synthase: trpC (AXG53_15745).
5) Indoleglycerol phosphate <=> L-Tryptophan. L-Serine + Indoleglycerol phosphate <=> L-Tryptophan + D-Glyceraldehyde 3-phosphate + H2O (R02722, EC 4.2.1.20). Catalysed by tryptophan synthase alpha chain: AXG53_10705; tryptophan synthase beta chain: AXG53_10715.

Glyoxylate cycle (module M00012, complete in this genome):
1) Acetyl-CoA + Oxaloacetate <=> Citrate. Reaction R00351 (AXG53_04150, gltA, AXG53_04135), as in step 1 of module M00009.
2) Citrate <=> cis-Aconitate. Reaction R01325 (AXG53_09450, acnA), as in step 2 of module M00009.
3) cis-Aconitate <=> Isocitrate. Reaction R01900 (AXG53_09450, acnA), as in step 2 of module M00009.
4) Isocitrate <=> Glyoxylate. Isocitrate <=> Succinate + Glyoxylate (R00479, EC 4.1.3.1). Catalysed by isocitrate/methylisocitrate lyase: AXG53_16725.
5) Acetyl-CoA + Glyoxylate <=> (S)-Malate. (S)-Malate + CoA <=> Acetyl-CoA + H2O + Glyoxylate (R00472, EC 2.3.3.9). Catalysed by malate synthase: AXG53_16730.
6) (S)-Malate <=> Oxaloacetate. Reaction R00342 (AXG53_13365), as in step 10 of module M00009.

Threonine biosynthesis, aspartate => homoserine => threonine (module M00018, complete in this genome):
1) L-Aspartate <=> 4-Phospho-L-aspartate. Reaction R00480 (AXG53_09550, AXG53_12025), as in step 1 of module M00016.
